One subsystem of Path2Models BMID000000140763, a genome-scale metabolic model of Salinispora arenicola (strain CNS-205): 53 reactions and 56 genes.
The model assigns no subsystems; reactions are grouped by the KEGG pathway of their KEGG reaction, so a group may be only a fragment of its pathway. Arrows are two-way because the pipeline did not curate directions.

1. protoheme IX farnesyltransferase, EC 2.5.1.-
   H2O + heme b + Farnesyl diphosphate <=> diphosphate(3-) + ferroheme o  (intracellular)
   Genes: Sare_3315 or MetaCyc_GH66_3351_MONOMER
   KEGG R07411

2. R07412
   ferroheme o <=> heme a  (intracellular)
   Genes: Sare_3312
   KEGG R07412

3. L-glutamate:tRNA(Glu) ligase (AMP-forming), EC 6.1.1.17, 6.1.1.24
   ATP + L-glutamate + tRNA(Glu) <=> diphosphate(3-) + AMP + L-glutamyl-tRNA(Glu)  (intracellular)
   Genes: Sare_3615 or MetaCyc_GH66_3654_MONOMER
   KEGG R05578

4. L-glutamate-semialdehyde: NADP+ oxidoreductase(L-glutamyl-tRNA(Glu)-forming), EC 1.2.1.70
   H(+) + NADPH + L-glutamyl-tRNA(Glu) <=> (S)-4-amino-5-oxopentanoic acid zwitterion + NADP(+) + tRNA(Glu)  (intracellular)
   Genes: Sare_0426 or MetaCyc_GH66_435_MONOMER
   KEGG R04109

5. (S)-4-Amino-5-oxopentanoate 4,5-aminomutase, EC 5.4.3.8
   5-aminolevulinate <=> (S)-4-amino-5-oxopentanoic acid zwitterion  (intracellular)
   Genes: Sare_0569 or Sare_4520 or MetaCyc_GH66_4574_MONOMER
   KEGG R02272

6. magnesium-protoporphyrin-IX 13-monomethyl ester,NADPH:oxygen oxidoreductase (hydroxylating), EC 1.14.13.81
   H2O + NADP(+) + 131-hydroxy-magnesium-protoporphyrin IX 13-monomethyl ester <=> H(+) + dioxygen + NADPH + magnesium-protoporphyrin IX 13-monomethyl ester  (intracellular)
   KEGG R06265

7. S-adenosyl-L-methionine:magnesium-protoporphyrin-IX O-methyltransferase, EC 2.1.1.11
   S-adenosyl-L-homocysteine + magnesium-protoporphyrin IX 13-monomethyl ester <=> S-adenosyl-L-methionine + Mg-protoporphyrin  (intracellular)
   KEGG R04237

8. coproporphyrinogen-III:S-adenosyl-L-methionine oxidoreductase(decarboxylating), EC 1.3.99.22
   2 CO(2) + 2 5'-deoxyadenosine + protoporphyrinogen(2-) + 2 L-methionine zwitterion <=> 2 S-adenosyl-L-methionine + coproporphyrinogen III(4-)  (intracellular)
   Genes: Sare_3838 or MetaCyc_GH66_3879_MONOMER
   KEGG R06895

9. S-adenosyl-L-methionine:uroporphyrin-III C-methyltransferase, EC 2.1.1.107
   H(+) + 2 S-adenosyl-L-homocysteine + dihydrosirohydrochlorin <=> 2 S-adenosyl-L-methionine + uroporphyrinogen III(8-)  (intracellular)
   Genes: Sare_0428 or Sare_3920
   KEGG R03194

10. S-adenosyl-L-methionine:cobalt-factor-II C20-methyltransferase, EC 2.1.1.151
   H(+) + S-adenosyl-L-homocysteine + cobalt-factor III <=> S-adenosyl-L-methionine + cobalt-sirohydrochlorin  (intracellular)
   Genes: Sare_2706
   KEGG R05808

11. R05809, EC 2.1.1.131
   S-adenosyl-L-homocysteine + cobalt-precorrin 4 <=> S-adenosyl-L-methionine + cobalt-precorrin 3  (intracellular)
   Genes: Sare_2702
   KEGG R05809

12. cobalt-precorrin-4 methyltransferase, EC 2.1.1.133
   H(+) + S-adenosyl-L-homocysteine + cobalt-precorrin 5 <=> S-adenosyl-L-methionine + cobalt-precorrin 4  (intracellular)
   Genes: Sare_2705
   KEGG R05810

13. S-adenosyl-L-methionine:precorrin-4 C20-methyltransferase, EC 2.1.1.130
   H(+) + precorrin-3A(7-) + S-adenosyl-L-homocysteine <=> S-adenosyl-L-methionine + dihydrosirohydrochlorin  (intracellular)
   Genes: Sare_2706
   KEGG R03948

14. S-adenosyl-L-methionine:precorrin-3B C17-methyltransferase, EC 2.1.1.131
   2 H(+) + precorrin-4(8-) + S-adenosyl-L-homocysteine <=> precorrin-3B(7-) + S-adenosyl-L-methionine  (intracellular)
   Genes: Sare_2702
   KEGG R05180

15. S-adenosyl-L-methionine:precorrin-4 C11 methyltransferase, EC 2.1.1.133
   H(+) + precorrin-5(8-) + S-adenosyl-L-homocysteine <=> precorrin-4(8-) + S-adenosyl-L-methionine  (intracellular)
   Genes: Sare_2705 or MetaCyc_GH66_2738_MONOMER
   KEGG R05181

16. S-Adenosyl-L-methionine:1-precorrin-6Y C5,15-methyltransferase (C-12-decarboxylating), EC 2.1.1.132
   2 H(+) + CO(2) + precorrin-8X(7-) + 2 S-adenosyl-L-homocysteine <=> 2 S-adenosyl-L-methionine + precorrin-6B  (intracellular)
   Genes: Sare_2703 or MetaCyc_GH66_2736_MONOMER
   KEGG R05149

17. S-adenosyl-L-methionine:cobalt-precorrin-5B (C1)-methyltransferase, EC 2.1.1.195
   2 H(+) + S-adenosyl-L-homocysteine + cobalt-precorrin-6A <=> S-adenosyl-L-methionine + Cobalt-precorrin 5B  (intracellular)
   Genes: Sare_2704
   KEGG R07773

18. cobalt-precorrin 5A acylhydrolase, EC 3.7.1.12
   H(+) + acetaldehyde + Cobalt-precorrin 5B <=> 2 H(+) + H2O + cobalt-precorrin 5  (intracellular)
   Genes: Sare_2702
   KEGG R07772

19. S-Adenosyl-L-methionine:uroporphyrin-III C-methyltransferase, EC 1.3.1.76, 2.1.1.107
   H(+) + NADH(2-) + sirohydrochlorin <=> NAD(+) + dihydrosirohydrochlorin  (intracellular)
   Genes: Sare_3920
   KEGG R03947

20. sirohydrochlorin cobalt-lyase, EC 4.99.1.3
   H(+) + cobalt-sirohydrochlorin <=> Co(2+) + sirohydrochlorin  (intracellular)
   Genes: Sare_2699
   KEGG R05807

21. hydrogenobyrinic-acid-a,c-diamide:cobalt cobalt-ligase (ADP-forming), EC 6.6.1.2
   H2O + ATP + Co(2+) + hydrogenobyrinate a,c-diamide <=> 3 H(+) + ADP + phosphate + cob(II)yrinic acid a,c diamide(4-)  (intracellular)
   Genes: Sare_2710 or MetaCyc_GH66_2743_MONOMER
   KEGG R05227

22. cobyrinate:L-glutamine amido-ligase (ADP-forming), EC 6.3.5.11
   2 H(+) + 2 ADP + 2 L-glutamate + 2 phosphate + cob(II)yrinic acid a,c diamide(4-) <=> cob(II)yrinate(6-) + 2 H2O + 2 ATP + 2 L-glutamine zwitterion  (intracellular)
   Genes: Sare_2707
   KEGG R05815

23. R05814, EC 5.4.1.2
   cob(II)yrinate(6-) <=> cobalt-precorrin-8X  (intracellular)
   Genes: Sare_2700
   KEGG R05814

24. R05224, EC 6.3.5.9
   2 H2O + 2 ATP + 2 L-glutamine zwitterion + hydrogenobyrinate <=> 2 H(+) + 2 ADP + 2 L-glutamate + 2 phosphate + hydrogenobyrinate a,c-diamide  (intracellular)
   Genes: Sare_2707 or MetaCyc_GH66_1947_MONOMER or MetaCyc_GH66_2740_MONOMER or MetaCyc_GH66_5166_MONOMER
   KEGG R05224

25. R05225, EC 6.3.5.10
   4 H(+) + 4 ADP + adenosylcobyrate + 4 L-glutamate + 4 phosphate <=> adenosylcob(III)yrinate a,c-diamide + 4 H2O + 4 ATP + 4 L-glutamine zwitterion  (intracellular)
   Genes: Sare_3928 or MetaCyc_GH66_3974_MONOMER
   KEGG R05225

26. ATP:cob(I)yrinic acid-a,c-diamide Cobeta-adenosyltransferase, EC 2.5.1.17
   H(+) + ATP + Cob(I)yrinate a,c diamide <=> adenosylcob(III)yrinate a,c-diamide + triphosphate(4-)  (intracellular)
   Genes: Sare_2708
   KEGG R05220

27. ATP:cobinamide Cobeta-adenosyltransferase, EC 2.5.1.17
   H(+) + cob(I)inamide + ATP <=> triphosphate(4-) + adenosylcobinamide  (intracellular)
   Genes: Sare_2708 or MetaCyc_GH66_2741_MONOMER or MetaCyc_GH66_4055_MONOMER
   KEGG R07268

28. adenosylcobyric acid:(R)-1-aminopropan-2-ol ligase (ADP-forming), EC 6.3.1.10
   H(+) + adenosylcobinamide + ADP + phosphate <=> (2R)-2-hydroxypropylammonium + ATP + adenosylcobyrate  (intracellular)
   Genes: Sare_3929
   KEGG R07302

29. adenosylcobyric acid:(R)-1-aminopropan-2-yl phosphate ligase, EC 6.3.1.10
   H(+) + ADP + adenosylcobinamide phosphate(1-) + phosphate <=> (R)-1-ammoniopropan-2-yl phosphate(1-) + ATP + adenosylcobyrate  (intracellular)
   Genes: Sare_3929 or MetaCyc_GH66_3975_MONOMER
   KEGG R06529

30. adenosylcobinamide amidohydrolase, EC 3.5.1.90
   H2O + adenosylcobinamide <=> (2R)-2-hydroxypropylammonium + adenosylcobyrate  (intracellular)
   Genes: Sare_3929
   KEGG R05226

31. ATP:cob(I)alamin Co-beta-adenosyltransferase, EC 2.5.1.17
   H(+) + ATP + cob(I)alamin <=> triphosphate(4-) + adenosylcobalamin  (intracellular)
   Genes: MetaCyc_GH66_2741_MONOMER or MetaCyc_GH66_4055_MONOMER
   KEGG R01492

32. R05223, EC 2.7.8.26
   H(+) + GMP(3-) + adenosylcobalamin <=> adenosylcobinamide-GDP + alpha-ribazole  (intracellular)
   Genes: Sare_3546 or MetaCyc_GH66_3583_MONOMER
   KEGG R05223

33. R05222, EC 2.7.7.62
   H(+) + GTP + adenosylcobinamide phosphate(1-) <=> diphosphate(3-) + adenosylcobinamide-GDP  (intracellular)
   Genes: MetaCyc_GH66_3582_MONOMER
   KEGG R05222

34. R04594, EC 3.1.3.73
   alpha-ribazole + phosphate <=> alpha-ribazole 5'-phosphate(2-) + H2O  (intracellular)
   Genes: MetaCyc_GH66_3633_MONOMER
   KEGG R04594

35. Nicotinate-nucleotide:dimethylbenzimidazole phospho-D-ribosyltransferase, EC 2.4.2.21
   H(+) + alpha-ribazole 5'-phosphate(2-) + nicotinate <=> 5,6-dimethylbenzimidazole + nicotinate beta-D-ribonucleotide  (intracellular)
   Genes: Sare_3921 or MetaCyc_GH66_3967_MONOMER
   KEGG R04148

36. S-Adenosyl-L-methionine:uroporphyrin-III C-methyltransferase, EC 4.99.1.4
   H(+) + 2 H(+) + siroheme <=> Fe(2+) + sirohydrochlorin  (intracellular)
   Genes: Sare_3920
   KEGG R02864

37. protoheme ferro-lyase (protoporphyrin-forming), EC 4.99.1.1
   2 H(+) + heme b <=> Fe(2+) + Protoporphyrin  (intracellular)
   Genes: Sare_3249 or MetaCyc_GH66_3285_MONOMER
   KEGG R00310

38. Magnesium-protoporphyrin IX chelatase, EC 6.6.1.1
   H2O + ATP + Mg(2+) + Protoporphyrin <=> 3 H(+) + ADP + phosphate + Mg-protoporphyrin  (intracellular)
   Genes: Sare_2709 or MetaCyc_GH66_2742_MONOMER
   KEGG R03877

39. protoporphyrinogen-IX:oxygen oxidoreductase, EC 1.3.3.4
   3 hydrogen peroxide + Protoporphyrin <=> protoporphyrinogen(2-) + 3 dioxygen  (intracellular)
   Genes: Sare_1475 or MetaCyc_GH66_1498_MONOMER
   KEGG R03222

40. Coproporphyrinogen:oxygen oxidoreductase(decarboxylating), EC 1.3.3.3
   2 H(+) + dioxygen + coproporphyrinogen III(4-) <=> 2 CO(2) + 2 H2O + protoporphyrinogen(2-)  (intracellular)
   Genes: Sare_3838
   KEGG R03220

41. Uroporphyrinogen-III carboxy-lyase, EC 4.1.1.37
   4 H(+) + uroporphyrinogen III(8-) <=> 4 CO(2) + coproporphyrinogen III(4-)  (intracellular)
   Genes: Sare_1474 or MetaCyc_GH66_1497_MONOMER
   KEGG R03197

42. Uroporphyrinogen I carboxy-lyase, EC 4.1.1.37
   4 H(+) + uroporphyrinogen I <=> 4 CO(2) + coproporphyrinogen I  (intracellular)
   Genes: Sare_1474 or MetaCyc_GH66_1497_MONOMER
   KEGG R04972

43. protoporphyrinogen IX:menaquinone oxidoreductase, EC 1.3.5.3
   Protoporphyrin + 3 Menaquinol <=> protoporphyrinogen(2-) + 3 Menaquinone  (intracellular)
   Genes: Sare_1475
   KEGG R09489

44. magnesium-protoporphyrin-IX 13-monomethyl ester,NADPH:oxygen oxidoreductase (hydroxylating), EC 1.14.13.81
   2 H2O + NADP(+) + 131-oxo-magnesium-protoporphyrin IX 13-monomethyl ester <=> H(+) + dioxygen + NADPH + 131-hydroxy-magnesium-protoporphyrin IX 13-monomethyl ester  (intracellular)
   KEGG R06266

45. magnesium-protoporphyrin-IX 13-monomethyl ester,NADPH:oxygen oxidoreductase (hydroxylating), EC 1.14.13.81
   2 H2O + NADP(+) + divinyl protochlorophyllide a <=> H(+) + dioxygen + NADPH + 131-oxo-magnesium-protoporphyrin IX 13-monomethyl ester  (intracellular)
   KEGG R06267

46. Bilirubin:oxygen oxidoreductase, EC 1.3.3.5
   2 H2O + 2 biliverdin(2-) <=> dioxygen + 2 bilirubin(2-)  (intracellular)
   Genes: MetaCyc_GH66_1428_MONOMER
   KEGG R02394

47. Hydroxymethylbilane hydro-lyase(cyclizing), EC 4.2.1.75
   H2O + uroporphyrinogen III(8-) <=> preuroporphyrinogen(8-)  (intracellular)
   Genes: Sare_0428 or Sare_4262
   KEGG R03165

48. porphobilinogen:(4-[2-carboxyethyl]-3-[carboxymethyl]pyrrol-2-yl)methyltransferase (hydrolysing), EC 2.5.1.61, 4.2.1.24, 4.3.1.8
   H2O + 4 porphobilinogen(1-) <=> 4 NH4(+) + preuroporphyrinogen(8-)  (intracellular)
   Genes: Sare_0427
   KEGG R00084

49. Chlorophyllide-a:NADP+ 7,8-oxidoreductase, EC 1.3.1.33
   H(+) + NADPH + monovinyl protochlorophyllide a <=> NADP(+) + chlorophyllide a  (intracellular)
   KEGG R03845

50. ATP-dependent ferredoxin:protochlorophyllide-a 7,8-oxidoreductase, EC 1.3.7.7
   reduced ferredoxin + 2 ATP + chlorophyllide a <=> oxidized ferredoxin + 2 ADP + 2 phosphate + monovinyl protochlorophyllide a  (intracellular)
   KEGG R06282

51. chlorophyllide-a:NADP+ oxidoreductase, EC 1.3.1.33, 1.3.1.75
   H(+) + NADPH + divinyl protochlorophyllide a <=> NADP(+) + monovinyl protochlorophyllide a  (intracellular)
   KEGG R06896

52. 5-aminolevulinate hydro-lyase (adding 5-aminolevulinate and cyclizing; porphobilinogen-forming), EC 4.2.1.24
   H(+) + 2 H2O + porphobilinogen(1-) <=> 2 5-aminolevulinate  (intracellular)
   Genes: Sare_0429 or MetaCyc_GH66_438_MONOMER
   KEGG R00036

53. Precorrin 8X 11,12-methylmutase, EC 5.4.1.2
   H(+) + precorrin-8X(7-) <=> hydrogenobyrinate  (intracellular)
   Genes: Sare_2700 or MetaCyc_GH66_2733_MONOMER
   KEGG R05177

Genes: Sare_3838, MetaCyc_GH66_3879_MONOMER, Sare_3315, MetaCyc_GH66_3351_MONOMER, Sare_3249, MetaCyc_GH66_3285_MONOMER, Sare_2709, MetaCyc_GH66_2742_MONOMER, Sare_1475, MetaCyc_GH66_1498_MONOMER, Sare_1474, MetaCyc_GH66_1497_MONOMER, Sare_0428, Sare_4262, Sare_3920, Sare_0427, Sare_0429, MetaCyc_GH66_438_MONOMER, Sare_0569, Sare_4520, MetaCyc_GH66_4574_MONOMER, Sare_0426, MetaCyc_GH66_435_MONOMER, Sare_3615, MetaCyc_GH66_3654_MONOMER, Sare_2699, Sare_2706, Sare_2702, Sare_2705, MetaCyc_GH66_2738_MONOMER, Sare_2700, MetaCyc_GH66_2733_MONOMER, Sare_2707, MetaCyc_GH66_1947_MONOMER, MetaCyc_GH66_2740_MONOMER, MetaCyc_GH66_5166_MONOMER, Sare_2710, MetaCyc_GH66_2743_MONOMER, Sare_2708, Sare_3928, MetaCyc_GH66_3974_MONOMER, MetaCyc_GH66_2741_MONOMER, MetaCyc_GH66_4055_MONOMER, Sare_3546, MetaCyc_GH66_3583_MONOMER, Sare_3921, MetaCyc_GH66_3967_MONOMER, Sare_3312, Sare_3929, MetaCyc_GH66_3975_MONOMER, Sare_2703, MetaCyc_GH66_2736_MONOMER, Sare_2704, MetaCyc_GH66_3633_MONOMER, MetaCyc_GH66_3582_MONOMER, MetaCyc_GH66_1428_MONOMER

Subsystem: Porphyrin and chlorophyll metabolism